Reactions with no subsystem in Fusobacterium ulcerans (metagenomic species pangenome msp_0266) (part 2 of 3)
Subsystem of Gut microbiome atlas model msp_0266, a genome-scale metabolic model of Fusobacterium ulcerans (metagenomic species pangenome msp_0266). It holds 505 reactions.

reaction | equation | compartment | EC | gene rule | PMID
acyl-[acyl-carrier-protein] synthetase  (n-C16:0) | ATP + H+ + Palmitate + ACP ⇌ PPi + AMP + Palmitoyl-ACP | cytosol | 6.2.1.20 | - | -
1-hexadecanoyl-sn-glycerol 3-phosphate O-acyltransferase (n-C16:0) | Palmitoyl-ACP + 1-hexadecanoyl-sn-glycerol 3-phosphate → ACP + 1,2-dihexadecanoyl-sn-glycerol 3-phosphate | cytosol | 2.3.1.51 | - | -
acyl-[acyl-carrier-protein] synthetase  (n-C16:1) | ATP + H+ + ACP + hexadecenoate ⇌ PPi + AMP + Hexadecenoyl-ACP | cytosol | 6.2.1.20 | - | -
1-hexadec-7-enoyl-sn-glycerol 3-phosphate O-acyltransferase (n-C16:1) | Hexadecenoyl-ACP + 1-hexadec-9-enoyl-sn-glycerol 3-phosphate → ACP + 1,2-dihexadec-9-enoyl-sn-glycerol 3-phosphate | cytosol | 2.3.1.51 | - | -
acyl-[acyl-carrier-protein] synthetase  (n-C18:1) | ATP + H+ + ACP + octadecenoate → PPi + AMP + Octadecenoyl-ACP | cytosol | 6.2.1.20 | - | -
1-octadec-7-enoyl-sn-glycerol 3-phosphate O-acyltransferase (n-C18:1) | Octadecenoyl-ACP + 1-octadec-11-enoyl-sn-glycerol 3-phosphate ⇌ ACP + 1,2-dioctadec-11-enoyl-sn-glycerol 3-phosphate | cytosol | 2.3.1.51 | - | -
acyl-[acyl-carrier-protein] synthetase  (n-C12:0) | ATP + H+ + ddca + ACP ⇌ PPi + AMP + Dodecanoyl-ACP | cytosol | 6.2.1.20 | - | -
1-tetradecanoyl-sn-glycerol 3-phosphate O-acyltransferase (n-C12:0) | Dodecanoyl-ACP + 1-dodecanoyl-sn-glycerol 3-phosphate → ACP + 1,2-didodecanoyl-sn-glycerol 3-phosphate | cytosol | 2.3.1.51 | - | -
acyl-[acyl-carrier-protein] synthetase  (n-C8:0) | ATP + H+ + octanoate + ACP ⇌ PPi + AMP + Octanoyl-ACP | cytosol | 6.2.1.20 | - | -
glycerol-3-phosphate acyltransferase (C14:1) | Glycerol-3-phosphate + Tetradecenoyl-ACP ⇌ ACP + 1-tetradec-7-enoyl-sn-glycerol 3-phosphate | cytosol | 2.3.1.15 | - | -
glycerol-3-phosphate acyltransferase (C18:1) | Glycerol-3-phosphate + Octadecenoyl-ACP ⇌ ACP + 1-octadec-11-enoyl-sn-glycerol 3-phosphate | cytosol | 2.3.1.15 | - | -
Lysophospholipase L1 (2-acylglycerophosphotidate, n-C18:1) (periplasm) | H2O + 1-octadec-11-enoyl-sn-glycerol 3-phosphate → H+ + Glycerol-3-phosphate + octadecenoate | cytosol | 3.1.1.5 | - | -
glycerol-3-phosphate acyltransferase (C14:0) | Glycerol-3-phosphate + Myristoyl-ACP → ACP + 1-tetradecanoyl-sn-glycerol 3-phosphate | cytosol | 2.3.1.15 | - | -
Lysophospholipase L1 (2-acylglycerophosphotidate, n-C14:0) (periplasm) | H2O + 1-tetradecanoyl-sn-glycerol 3-phosphate → H+ + Glycerol-3-phosphate + Myristic acid | cytosol | 3.1.1.5 | - | -
glycerol-3-phosphate acyltransferase (C16:0) | Glycerol-3-phosphate + Palmitoyl-ACP → ACP + 1-hexadecanoyl-sn-glycerol 3-phosphate | cytosol | 2.3.1.15 | - | -
Lysophospholipase L1 (2-acylglycerophosphotidate, n-C16:0) (periplasm) | H2O + 1-hexadecanoyl-sn-glycerol 3-phosphate → H+ + Glycerol-3-phosphate + Palmitate | cytosol | 3.1.1.5 | - | -
glycerol-3-phosphate acyltransferase (C16:1) | Glycerol-3-phosphate + Hexadecenoyl-ACP → ACP + 1-hexadec-9-enoyl-sn-glycerol 3-phosphate | cytosol | 2.3.1.15 | - | -
Lysophospholipase L1 (2-acylglycerophosphotidate, n-C16:1) (periplasm) | H2O + 1-hexadec-9-enoyl-sn-glycerol 3-phosphate → H+ + Glycerol-3-phosphate + hexadecenoate | cytosol | 3.1.1.5 | - | -
glycerol-3-phosphate acyltransferase (C18:0) | Glycerol-3-phosphate + Octadecanoyl-ACP → ACP + 1-octadecanoyl-sn-glycerol 3-phosphate | cytosol | 2.3.1.15 | - | -
1-octadecanoyl-sn-glycerol 3-phosphate O-acyltransferase (n-C18:0) | Octadecanoyl-ACP + 1-octadecanoyl-sn-glycerol 3-phosphate → ACP + 1,2-dioctadecanoyl-sn-glycerol 3-phosphate | cytosol | 2.3.1.51 | - | -
Lysophospholipase L1 (2-acylglycerophosphotidate, n-C18:0) (periplasm) | H2O + 1-octadecanoyl-sn-glycerol 3-phosphate → H+ + Glycerol-3-phosphate + ocdca | cytosol | 3.1.1.5 | - | -
palmitoyl-glycerol-3-phosphate O-acyltransferase | Glycerol-3-phosphate + Palmitoyl-CoA → CoA + 1-hexadecanoyl-sn-glycerol 3-phosphate | cytosol | 2.3.1.15 | - | -
palmitoyl-1-acylglycerol-3-phosphate O-acyltransferase | Palmitoyl-CoA + 1-hexadecanoyl-sn-glycerol 3-phosphate → CoA + 1,2-dihexadecanoyl-sn-glycerol 3-phosphate | cytosol | 2.3.1.51 | - | -
myristoyl-glycerol-3-phosphate O-acyltransferase | Glycerol-3-phosphate + Myristoyl-CoA → CoA + 1-tetradecanoyl-sn-glycerol 3-phosphate | cytosol | 2.3.1.15 | - | -
myristoyl-1-acylglycerol-3-phosphate O-acyltransferase | Myristoyl-CoA + 1-tetradecanoyl-sn-glycerol 3-phosphate → CoA + 1,2-ditetradecanoyl-sn-glycerol 3-phosphate | cytosol | 2.3.1.51 | - | -
isoheptadecanoyl-glycerol-3-phosphate O-acyltransferase | Glycerol-3-phosphate + fa11coa → CoA + 1-isoheptadecanoyl-sn-glycerol 3-phosphate | cytosol | 2.3.1.15 | - | -
isoheptadecanoyl-1-acylglycerol-3-phosphate O-acyltransferase | fa11coa + 1-isoheptadecanoyl-sn-glycerol 3-phosphate → CoA + 1,2-diisoheptadecanoyl-sn-glycerol 3-phosphate | cytosol | 2.3.1.51 | - | -
anteisoheptadecanoyl-glycerol-3-phosphate O-acyltransferase | Glycerol-3-phosphate + fa12coa → CoA + 1-anteisoheptadecanoyl-sn-glycerol 3-phosphate | cytosol | 2.3.1.15 | - | -
anteisoheptadecanoyl-1-acylglycerol-3-phosphate O-acyltransferase | fa12coa + 1-anteisoheptadecanoyl-sn-glycerol 3-phosphate → CoA + 1,2-dianteisoheptadecanoyl-sn-glycerol 3-phosphate | cytosol | 2.3.1.51 | - | -
isotetradecanoyl-glycerol-3-phosphate O-acyltransferase | Glycerol-3-phosphate + fa1coa → CoA + 1-isotetradecanoyl-sn-glycerol 3-phosphate | cytosol | 2.3.1.15 | - | -
isotetradecanoyl-1-acylglycerol-3-phosphate O-acyltransferase | fa1coa + 1-isotetradecanoyl-sn-glycerol 3-phosphate → CoA + 1,2-diisotetradecanoyl-sn-glycerol 3-phosphate | cytosol | 2.3.1.51 | - | -
isopentadecanoyl-glycerol-3-phosphate O-acyltransferase | Glycerol-3-phosphate + fa3coa → CoA + 1-isopentadecanoyl-sn-glycerol 3-phosphate | cytosol | 2.3.1.15 | - | -
isopentadecanoyl-1-acylglycerol-3-phosphate O-acyltransferase | fa3coa + 1-isopentadecanoyl-sn-glycerol 3-phosphate → CoA + 1,2-diisopentadecanoyl-sn-glycerol 3-phosphate | cytosol | 2.3.1.51 | - | -
anteisopentadecanoyl-glycerol-3-phosphate O-acyltransferase | Glycerol-3-phosphate + fa4coa → CoA + 1-anteisopentadecanoyl-sn-glycerol 3-phosphate | cytosol | 2.3.1.15 | - | -
anteisopentadecanoyl-1-acylglycerol-3-phosphate O-acyltransferase | fa4coa + 1-anteisopentadecanoyl-sn-glycerol 3-phosphate → CoA + 1,2-dianteisopentadecanoyl-sn-glycerol 3-phosphate | cytosol | 2.3.1.51 | - | -
isohexadecanoyl-glycerol-3-phosphate O-acyltransferase | Glycerol-3-phosphate + fa6coa → CoA + 1-isohexadecanoyl-sn-glycerol 3-phosphate | cytosol | 2.3.1.15 | - | -
isohexadecanoyl-1-acylglycerol-3-phosphate O-acyltransferase | fa6coa + 1-isohexadecanoyl-sn-glycerol 3-phosphate → CoA + 1,2-diisohexadecanoyl-sn-glycerol 3-phosphate | cytosol | 2.3.1.51 | - | -
2-acyl-glycerophospho-ethanolamine acyltransferase (n-C18:0) | ATP + H+ + ocdca + 2-Acyl-sn-glycero-3-phosphoethanolamine (n-C18:0) → PPi + AMP + phosphatidylethanolamine dioctadecanoyl | cytosol | 2.3.1.40 | - | -
2-acyl-glycerophospho-glycerol acyltransferase (n-C18:0) | ATP + H+ + ocdca + 2-Acyl-sn-glycero-3-phosphoglycerol octadecanoyl → PPi + AMP + Phosphatidylglycerol dioctadecanoyl | cytosol | 2.3.1.40 | - | -
fatty-acid-CoA ligase (octadecanoate transport via vectoral Co-A coupling) | ATP + CoA + H+ + ocdca → PPi + AMP + strcoa | cytosol | 6.2.1.3 | - | -
stearoyl-1-acylglycerol-3-phosphate O-acyltransferase | strcoa + 1-octadecanoyl-sn-glycerol 3-phosphate → CoA + 1,2-dioctadecanoyl-sn-glycerol 3-phosphate | cytosol | 2.3.1.51 | - | -
2-acyl-glycerophospho-ethanolamine acyltransferase (n-C16:1) | ATP + H+ + hexadecenoate + 2-Acyl-sn-glycero-3-phosphoethanolamine hexadec-9-enoyl → PPi + AMP + phosphatidylethanolamine dihexadec-9enoyl | cytosol | 2.3.1.40 | - | -
2-acyl-glycerophospho-glycerol acyltransferase (n-C16:1) | ATP + H+ + hexadecenoate + 2-Acyl-sn-glycero-3-phosphoglycerol hexadec-9-enoyl → PPi + AMP + Phosphatidylglycerol dihexadec-9-enoyl | cytosol | 2.3.1.40 | - | -
fatty-acid-CoA ligase (hexadecenoate transport via vectoral Co-A coupling) | ATP + CoA + H+ + hexadecenoate → PPi + AMP + Hexadecenoyl-CoA | cytosol | 6.2.1.3 | - | -
2-acyl-glycerophospho-ethanolamine acyltransferase (n-C16:0) | ATP + H+ + Palmitate + 2-Acyl-sn-glycero-3-phosphoethanolamine (n-C16:0) → PPi + AMP + phosphatidylethanolamine dihexadecanoyl | cytosol | 2.3.1.40 | - | -
2-acyl-glycerophospho-glycerol acyltransferase (n-C16:0) | ATP + H+ + Palmitate + 2-Acyl-sn-glycero-3-phosphoglycerol hexadecanoyl → PPi + AMP + Phosphatidylglycerol dihexadecanoyl | cytosol | 2.3.1.40 | - | -
2-acyl-glycerophospho-ethanolamine acyltransferase (n-C14:0) | ATP + H+ + Myristic acid + 2-Acyl-sn-glycero-3-phosphoethanolamine tetradecanoyl → PPi + AMP + phosphatidylethanolamine ditetradecanoyl | cytosol | 2.3.1.40 | - | -
2-acyl-glycerophospho-glycerol acyltransferase (n-C14:0) | ATP + H+ + Myristic acid + 2-Acyl-sn-glycero-3-phosphoglycerol tetradecanoyl → PPi + AMP + Phosphatidylglycerol ditetradecanoyl | cytosol | 2.3.1.40 | - | -
2-acyl-glycerophospho-ethanolamine acyltransferase (n-C18:1) | ATP + H+ + octadecenoate + 2-Acyl-sn-glycero-3-phosphoethanolamine octadec-11-enoyl → PPi + AMP + phosphatidylethanolamine dioctadec-11-enoyl | cytosol | 2.3.1.40 | - | -
2-acyl-glycerophospho-glycerol acyltransferase (n-C18:1) | ATP + H+ + octadecenoate + 2-Acyl-sn-glycero-3-phosphoglycerol octadec-11-enoyl → PPi + AMP + Phosphatidylglycerol dioctadec-11-enoyl | cytosol | 2.3.1.40 | - | -
fatty-acid-CoA ligase (octadecenoate transport via vectoral Co-A coupling) | ATP + CoA + H+ + octadecenoate → PPi + AMP + Octadecenoyl-CoA | cytosol | 6.2.1.3 | - | -
Lysophospholipase L1 (2-acylglycerophosphotidate, n-C14:1) (periplasm) | H2O + 1-tetradec-7-enoyl-sn-glycerol 3-phosphate → H+ + Glycerol-3-phosphate + tetradecenoate | cytosol | 3.1.1.5 | - | -
2-acyl-glycerophospho-ethanolamine acyltransferase (n-C14:1) | ATP + H+ + tetradecenoate + 2-Acyl-sn-glycero-3-phosphoethanolamine tetradec-7-enoyl → PPi + AMP + phosphatidylethanolamine ditetradec-7-enoyl | cytosol | 2.3.1.40 | - | -
2-acyl-glycerophospho-glycerol acyltransferase (n-C14:1) | ATP + H+ + tetradecenoate + 2-Acyl-sn-glycero-3-phosphoglycerol tetradec-7-enoyl → PPi + AMP + Phosphatidylglycerol ditetradec-7-enoyl | cytosol | 2.3.1.40 | - | -
fatty-acid-CoA ligase (tetradecenoate transport via vectoral Co-A coupling) | ATP + CoA + H+ + tetradecenoate → PPi + AMP + Tetradecenoyl-CoA | cytosol | 6.2.1.3 | - | -
Lysophospholipase L1 (2-acylglycerophosphotidate, n-C12:0) (periplasm) | H2O + 1-dodecanoyl-sn-glycerol 3-phosphate → H+ + Glycerol-3-phosphate + ddca | cytosol | 3.1.1.5 | - | -
2-acyl-glycerophospho-ethanolamine acyltransferase (n-C12:0) | ATP + H+ + ddca + 2-Acyl-sn-glycero-3-phosphoethanolamine dodecanoyl → PPi + AMP + phosphatidylethanolamine didodecanoyl | cytosol | 2.3.1.40 | - | -
2-acyl-glycerophospho-glycerol acyltransferase (n-C12:0) | ATP + H+ + ddca + 2-Acyl-sn-glycero-3-phosphoglycerol dodecanoyl → PPi + AMP + Phosphatidylglycerol didodecanoyl | cytosol | 2.3.1.40 | - | -
fatty-acid-CoA ligase (dodecanoate transport via vectoral Co-A coupling) | ATP + CoA + H+ + ddca → PPi + AMP + Lauroyl-CoA | cytosol | 6.2.1.3 | - | -
Glycerone phosphate phosphohydrolase (alkaline optimum) | H2O + Glycerone-phosphate → Phosphate + H+ + Glycerone | cytosol | 3.1.3.1 | - | -
Dethiobiotin:sulfur sulfurtransferase | 2 S + Dethiobiotin → BIOT + H2S | cytosol | 2.8.1.6 | - | -
Biotin:apo-[acetyl-CoA:carbondioxide ligase (ADP-forming)] ligase | ATP + H+ + BIOT + Apo-[acetyl-CoA carboxylase] → PPi + AMP + Holo-[acetyl-CoA carboxylase] | cytosol | 6.3.4.15 | - | -
D-Galactose:NAD+ 1-oxidoreductase | NADH + Dulcose → NAD + 3 H+ + Galactose | cytosol | 1.1.1.21 | - | -
aldose-1-epimerase | beta D-Galactose ⇌ Galactose | cytosol | 5.1.3.3 | - | -
D-Galactose:NADP+ 1-oxidoreductase | NADPH + Dulcose → NADP + 3 H+ + Galactose | cytosol | 1.1.1.21 | - | -
sn-Glycero-3-phospho-1-inositol glycerophosphohydrolase | H2O + sn-glycero-3-Phospho-1-inositol → Glycerol-3-phosphate + L-Inositol | cytosol | 3.1.4.44, 3.1.4.46 | - | -
5-Methyltetrahyfrofolate:(acceptor) oxidoreductase | 5-10-Methylenetetrahydrofolate + FADH2 ⇌ FAD + 5-Methyltetrahydrofolate | cytosol | 1.5.1.20, 1.7.99.5 | - | -
Phenol sulfate sulfohydrolase | H2O + Arylsulfate → Sulfate + H+ + Phenol | cytosol | 3.1.6.1 | - | -
S-(5-deoxy-D-ribos-5-yl)-L-homocysteine homocysteine-lyase | H2O + S-Ribosylhomocysteine → D-Ribose + Homocysteine | cytosol | 4.4.1.21 | - | -
Cellobiose 2-epimerase | CELB ⇌ D-Glucosyl-D-mannose | cytosol | 5.1.3.11 | - | -
Lactose 6-phosphate galactohydrolase | H2O + Lactose-6-phosphate → Phosphate + H+ + LACT | cytosol | 3.2.1.23 | - | -
Lactose galactohydrolase | H2O + LACT → D-Glucose + Galactose | cytosol | 3.2.1.108, 3.2.1.23 | - | -
butanoate:NAD+ delta2-oxidoreductase | NADH + H+ + 2-Butenoate → NAD + Butyrate | cytosol | 1.3.1.31 | - | -
D-threo-Aldose:NAD+ 1-oxidoreductase | NAD + L-Arabinose ⇌ NADH + H+ + L-Arabinono-1,5-lactone | cytosol | 1.1.1.122 | - | -
N-Acyl-O-acetylneuraminate O-acetylesterase | H2O + N-Acetyl-O-acetylneuraminate → Acetate + H+ + Neu5Ac | cytosol | 3.1.1.53 | - | -
N-Sulfo-D-glucosamine sulfohydrolase | H2O + N-Sulfo-D-glucosamine → Sulfate + GLUM | cytosol | 3.10.1.1 | - | -
Pyrimidine-5'-nucleotide phosphoribo(deoxyribo)hydrolase | H2O + Pyrimidine 5'-nucleotide → 3 H+ + ribose-5-phosphate + Pyrimidine | cytosol | 3.2.2.10 | - | -
ATP:streptomycin 3''-adenylyltransferase | ATP + Streptomycin → PPi + 3''-Adenylylstreptomycin | cytosol | 2.7.7.47 | - | -
Purine nucleoside:orthophosphate ribosyltransferase | Phosphate + H+ + Nebularine ⇌ Purine + Ribose 1-phosphate | cytosol | 2.4.2.1 | - | -
Shikimate:NADP+ 5-oxidoreductase | NADPH + H+ + 5-Dehydroshikimate → NADP + Shikimate | cytosol | 1.1.1.25 | - | -
Allantoin amidohydrolase | H2O + Allantoin → H+ + Allantoate | cytosol | 3.5.2.5 | - | -
allantoate amidohydrolase | 2 H2O + 2 H+ + Allantoate → CO2 + 2 NH3 + Ureidoglycolate | cytosol | 3.5.3.9 | - | -
O-Succinyl-L-homoserine succinate-lyase (adding cysteine) | Succinate + Cystathionine ⇌ L-Cysteine + O-Succinyl-L-homoserine | cytosol | 2.5.1.48, 4.2.99.9 | - | -
thiazole phosphate synthesis (xylulose 5-phosphate), yeast-specific | Glycine + H+ + L-Cysteine + D-Xylulose5-phosphate + O-Acetyl-L-homoserine → 3 H2O + CO2 + NH3 + Pyruvate + Acetate + GABA + 4-Methyl-5--2-phosphoethyl-thiazole | cytosol | - | - | -
Lactaldehyde:NAD+ 1-oxidoreductase | NADH + H+ + 2-Oxopropanal → NAD + Lactaldehyde | cytosol | 1.1.1.21 | - | -
Propane-1,2-diol:NAD+ 1-oxidoreductase | NADPH + H+ + Lactaldehyde → NADP + 1,2-Propanediol | cytosol | 1.1.1.21 | - | -
D-O-Phosphoserine phosphohydrolase | H2O + D-O-Phosphoserine → Phosphate + H+ + D-Serine | cytosol | 3.1.3.3 | - | -
2-Propyn-1-al:NAD+ oxidoreductase | H2O + NAD + 2-Propyn-1-al → NADH + 2 H+ + Propynoate | cytosol | 1.2.1.3 | - | -
dTDPglucose 4-epimerase | dTDPglucose ⇌ dTDP-galactose | cytosol | 5.1.3.2 | - | -
2-Acetolactate methylmutase | 2-Oxo-3-hydroxyisovalerate → ALCTT | cytosol | 5.4.99.3, 1.1.1.86 | - | -
3'-Ribonucleotide phosphohydrolase | H2O + 3'-Ribonucleotide → Phosphate + H+ + Ribonucleoside | cytosol | 3.1.3.6 | - | -
2,5-Dihydroxypyridine:oxygen 5,6-oxidoreductase | H2O + O2 + 2,5-Dihydroxypyridine → Formate + 2 H+ + Maleamate | cytosol | 1.13.11.9 | - | -
Formyl-L-methionyl peptide amidohydrolase | H2O + Formyl-L-methionyl peptide ⇌ Formate + H+ + Methionyl peptide | cytosol | 3.5.1.88 | - | -
Nucleoside-2',3'-cyclic-phosphate 3'-nucleotidohydrolase | H2O + 2',3'-Cyclic nucleotide → Nucleoside 3'-phosphate | cytosol | 3.1.4.16 | - | -
Galactosylglycerol galactohydrolase | H2O + Galactosylglycerol → Glycerol + Galactose | cytosol | 3.2.1.23 | - | -
Glycerol hydro-lyase | Glycerol → H2O + Lactaldehyde | cytosol | 4.2.1.30 | - | -
N-Acetylmuramoyl-Ala amidohydrolase | H2O + N-Acetylmuramoyl-Ala ⇌ L-Alanine + N-Acetyl-D-muramoate | cytosol | 3.5.1.28 | - | -
g-glutamyltransferase | L-Alanine + GSH ⇌ Cys-Gly + 5-L-Glutamyl-L-alanine | cytosol | 2.3.2.2 | - | -
N-Acetylmuramoyl-Ala amidohydrolase | H2O + N-Acetylmuramoyl-Ala ⇌ L-Alanine + N-Acetylmuramate | cytosol | 3.5.1.28 | - | -
3-Phospho-D-erythronate hydro-lyase | 3-Phospho-D-erythronate ⇌ H2O + Phosphoenol-4-deoxy-3-tetrulosonate | cytosol | 4.2.1.11 | - | -
(S)-4-Amino-5-oxopentanoate:NADP+ 5-oxidoreductase | NADP + Phosphate + L-Glutamate1-semialdehyde ⇌ NADPH + L-Glutamyl 1-phosphate | cytosol | 1.2.1.41 | - | -
Glycodeoxycholate amidohydrolase | H2O + Glycodeoxycholate ⇌ Glycine + Deoxycholate | cytosol | 3.5.1.24 | - | -
glycine-cleavage complex (lipoamide), mitochondrial | Glycine + H+ + Lipoamide ⇌ CO2 + S-aminomethyldihydrolipoamide | cytosol | 1.4.4.2 | - | -
Taurodeoxycholate amidohydrolase | H2O + Taurodeoxycholate ⇌ Taurine + Deoxycholate | cytosol | 3.5.1.24 | - | -
1-(1-Alkenyl)-sn-glycero-3-phosphocholine acylhydrolase | H2O + 1-Alkenylglycerophosphocholine → H+ + Glycerophosphocholine + Alkenate | cytosol | 3.1.1.5 | - | -
ATP:L-methione S-adenosyltransferase | H2O + ATP + Selenomethionine ⇌ Phosphate + PPi + Se-Adenosylselenomethionine | cytosol | 2.5.1.6 | - | -
dTDP-6-deoxy-L-mannose:NADP+ 4-oxidoreductase | NADPH + H+ + GDP-4-oxo-L-rhamnose → NADP + GDP-L-rhamnose | cytosol | 1.1.1.133 | - | -
rxn03282 | NAD + 5beta-Cholestane-3alpha,7alpha,26-triol ⇌ NADH + H+ + 3alpha,7alpha-Dihydroxy-5beta-cholestan-26-al | cytosol | 1.1.1.1 | - | -
3alpha,7alpha-Dihydroxy-5beta-cholestan-26-al:NAD+ oxidoreductase | H2O + NAD + 3alpha,7alpha-Dihydroxy-5beta-cholestan-26-al → NADH + 2 H+ + 3alpha,7alpha-Dihydroxy-5beta-cholestanate | cytosol | 1.2.1.3 | - | -
Undecaprenyl-diphospho-N-acetylmuramoyl-(N-acetylglucosamine)- | ATP + NH3 + Undecaprenyl-diphospho-N-acetylmuramoyl--N-acetylglucosamine-L-ala-D-glu-meso-2-6-diaminopimeloyl-D-ala-D-ala → ADP + Phosphate + H+ + Undecaprenyl-diphospho-N-acetylmuramoyl-(N-acetylglucosamine)-L-alanyl-D-glutaminyl-meso-2,6-diaminopimeloyl-D-alanyl-D-alanine | cytosol | 6.3.1.2 | - | -
Gal-beta1->3GalNAc-beta1->4Gal-beta1->4Glc-beta1->1'Cer | H2O + GA1 → Galactose + GA2 | cytosol | 3.2.1.23 | - | -
Acylneuraminyl hydrolase | H2O + GQ1 → Neu5Ac + GT1b | cytosol | 3.2.1.18 | - | -
rxn03467 | H2O + GT1b → Neu5Ac + GD1b | cytosol | 3.2.1.18 | - | -
rxn03548 | trans-3-Chloro-2-propene-1-ol → 2 H+ + 3-Chloroallyl aldehyde | cytosol | 1.1.1.1 | - | -
ADPglucose:sn-glycerol-3-phosphate 2-beta-D-glucosyltransferase | H2O + 3-Chloroallyl aldehyde → 3 H+ + cis-3-Chloroacrylic acid | cytosol | 1.2.1.3 | - | -
rxn03549 | cis-3-Chloro-2-propene-1-ol → 2 H+ + 3-Chloroallyl aldehyde | cytosol | 1.1.1.1 | - | -
trans-hexaprenyltranstransferase | Isopentenyldiphosphate + all-trans-Hexaprenyl diphosphate → PPi + all-trans-Heptaprenyl diphosphate | cytosol | 2.5.1.30 | - | -
(R)-2-Hydroxyacid:NADP+ oxidoreductase | NADP + (S)-3-Sulfolactate ⇌ NADPH + H+ + 3-Sulfopyruvate | cytosol | 1.1.1.272 | - | -
nitric oxide, NAD(P)H2:oxygen oxidoreductase | NADH + 2 O2 + 2 NO → NAD + H+ + 2 Nitrate | cytosol | 1.14.12.17 | - | -
Nitrite:(acceptor) oxidoreductase | 2 H+ + 2 Cytochrome c2+ + Nitrate → H2O + Nitrite + 2 Cytochrome c3+ | cytosol | 1.7.99.4 | - | -
nitric oxide, NADPH2:oxygen oxidoreductase | NADPH + 2 O2 + 2 NO → NADP + H+ + 2 Nitrate | cytosol | 1.14.12.17 | - | -
L-serine:NADP+ 3-oxidoreductase | NADPH + H+ + 2-Aminomalonate semialdehyde → NADP + L-Serine | cytosol | 1.1.1.276 | - | -
Phosphatidylserine syntase (Ecoli) | L-Serine + CDP-diacylglycerol → CMP + phosphatidylserine (Ecoli) | cytosol | 2.7.8.8 | - | -
Phosphatidylserine decarboxylase (Ecoli) | H+ + phosphatidylserine (Ecoli) → CO2 + Phosphatidylethanolamine (Ecoli) | cytosol | 4.1.1.65 | - | -
ferreirin:NADP+ oxidoreductase | NADPH + H+ + Dehydroferreirin ⇌ NADP + Ferreirin | cytosol | 1.3.1.45 | - | -
rxn04866 | NADPH + H+ + GDP-4-keto-6-L-deoxygalactose → NADP + GDP-L-fucose | cytosol | 1.1.1.271 | - | -
GDP-L-fucose:beta-D-galactosyl-R 2-fucosyltransferase | GDP-L-fucose + beta-D-Galactosyl-R ⇌ GDP + alpha-L-Fucosyl-1,2-beta-D-galactosyl-R | cytosol | 2.4.1.69 | - | -
L-iditol:NAD+ 2-oxidoreductase | NADH + H+ + L-Sorbose → NAD + L-Iditol | cytosol | 1.1.1.14 | - | -
di-trans,poly-cis-decaprenyl-diphosphate:isopentenyl-diphosphate | Isopentenyldiphosphate + all trans Decaprenyl diphosphate → PPi + Bactoprenyl diphosphate | cytosol | 2.5.1.31 | - | -
murein polymerizing transglycosylase 2 (three linked units) | Undecaprenyl-diphospho-N-acetylmuramoyl--N-acetylglucosamine-L-ala-D-glu-meso-2-6-diaminopimeloyl-D-ala-D-ala + two linked disacharide pentapeptide murein units (uncrosslinked, middle of chain) ⇌ Bactoprenyl diphosphate + three linked disacharide pentapeptide murein units (uncrosslinked, middle of chain) | cytosol | - | - | -
murein crosslinking transpeptidase 1A:(A2pm->D-ala) (periplasm) | three linked disacharide pentapeptide murein units (uncrosslinked, middle of chain) ⇌ 2 D-Alanine + three disacharide linked murein units (pentapeptide crosslinked tetrapeptide (A2pm->D-ala) tetrapeptide corsslinked tetrapeptide (A2pm->D-ala)) (middle of chain) | cytosol | - | - | -
murein D,D-carboxypeptidase (murein5px4p) (periplasm) | H2O + two disacharide linked murein units, pentapeptide crosslinked tetrapeptide (A2pm->D-ala) (middle of chain) ⇌ D-Alanine + two disacharide linked murein units, tetrapeptide corsslinked tetrapeptide (A2pm->D-ala) (middle of chain) | cytosol | 3.4.16.4 | - | -
murein D,D-carboxypeptidase (murein5px4px4p) (periplasm) | H2O + three disacharide linked murein units (pentapeptide crosslinked tetrapeptide (A2pm->D-ala) tetrapeptide corsslinked tetrapeptide (A2pm->D-ala)) (middle of chain) ⇌ D-Alanine + three disacharide linked murein units (tetrapeptide crosslinked tetrapeptide (A2pm->D-ala) & tetrapeptide corsslinked tetrapeptide (A2pm->D-ala)) (middle of chain) | cytosol | 3.4.16.4 | - | -
murein D,D-carboxypeptidase (murein5p5p) (periplasm) | H2O + two linked disacharide pentapeptide murein units (uncrosslinked, middle of chain) ⇌ D-Alanine + two linked disacharide pentapeptide and tetrapeptide murein units (uncrosslinked, middle of chain) | cytosol | 3.4.16.4 | - | -
murein D,D-carboxypeptidase (murein5p4p) (periplasm) | H2O + two linked disacharide pentapeptide and tetrapeptide murein units (uncrosslinked, middle of chain) ⇌ D-Alanine + two linked disacharide tetrapeptide murein units (uncrosslinked, middle of chain) | cytosol | 3.4.16.4 | - | -
murein D,D-carboxypeptidase (murein5p3p) (periplasm) | H2O + two linked disacharide pentapeptide and tripeptide murein units (uncrosslinked, middle of chain) ⇌ D-Alanine + two linked disacharide tetrapeptide and tripeptide murein units (uncrosslinked, middle of chain) | cytosol | 3.4.16.4 | - | -
murein L,D-carboxypeptidase (murein4p4p) (periplasm) | H2O + two linked disacharide tetrapeptide murein units (uncrosslinked, middle of chain) ⇌ D-Alanine + two linked disacharide tetrapeptide and tripeptide murein units (uncrosslinked, middle of chain) | cytosol | 3.4.17.13 | - | -
murein L,D-carboxypeptidase (murein4p3p) (periplasm) | H2O + two linked disacharide tetrapeptide and tripeptide murein units (uncrosslinked, middle of chain) ⇌ D-Alanine + two linked disacharide tripeptide murein units (uncrosslinked, middle of chain) | cytosol | 3.4.17.13 | - | -
murein D,D-endopeptidase (murein5px4p) (periplasm) | H2O + two disacharide linked murein units, pentapeptide crosslinked tetrapeptide (A2pm->D-ala) (middle of chain) ⇌ two linked disacharide pentapeptide and tetrapeptide murein units (uncrosslinked, middle of chain) | cytosol | - | - | -
5'-ribonucleotide phosphohydrolase | H2O + 5'-Ribonucleotide → Phosphate + H+ + Ribonucleoside | cytosol | 3.1.3.5 | - | -
FACOAL140(ISO) | ATP + CoA + H+ + fa1 → PPi + AMP + fa1coa | cytosol | 6.2.1.3 | - | -
FACOAL150(anteiso) | ATP + CoA + H+ + fa4 → PPi + AMP + fa4coa | cytosol | 6.2.1.3 | - | -
FACOAL150(ISO) | ATP + CoA + H+ + fa3 → PPi + AMP + fa3coa | cytosol | 6.2.1.3 | - | -
FACOAL160(ISO) | ATP + CoA + H+ + fa6 → PPi + AMP + fa6coa | cytosol | 6.2.1.3 | - | -
FACOAL170(anteiso) | ATP + CoA + H+ + fa12 → PPi + AMP + fa12coa | cytosol | 6.2.1.3 | - | -
FACOAL170(ISO) | ATP + CoA + H+ + fa11 → PPi + AMP + fa11coa | cytosol | 6.2.1.3 | - | -
Chloride:hydrogen-peroxide oxidoreductase | H2O2 + 2 Cl- + 2 RH ⇌ 2 H2O + 2 RCl | cytosol | 1.11.1.10 | - | -
chloride:hydrogen-peroxide oxidoreductase | H2O2 + Cl- + RH ⇌ 2 H2O + RCl | cytosol | 1.11.1.10 | - | -
Aldehyde:NAD+ oxidoreductase | H2O + NAD + RCHO → NADH + Carboxylic acid + 2 H+ | cytosol | 1.2.1.3 | - | -
3-Acylpyruvate acylhydrolase | H2O + 3-Acylpyruvate → Pyruvate + Carboxylic acid + H+ | cytosol | 3.7.1.5 | - | -
Secondary_alcohol:NAD+ oxidoreductase | NADH + H+ + Ketone → NAD + Secondary alcohol | cytosol | 1.1.1.1 | - | -
Orthophosphoric-monoester phosphohydrolase (alkaline optimum) | H2O + Phosphate monoester → Phosphate + Alcohol + H+ | cytosol | 3.1.3.1, 3.1.3.2 | - | -
Dethiobiotin:sulfur sulfurtransferase | 2 S-Adenosyl-L-methionine + S + Dethiobiotin → 2 L-Methionine + BIOT + 2 5'-Deoxyadenosine | cytosol | 2.8.1.6 | - | -
Formate acetyltransferase-glycine | S-Adenosyl-L-methionine + Dihydroflavodoxin + [Formate C-acetyltransferase]-glycine ⇌ L-Methionine + 5'-Deoxyadenosine + Flavodoxin semiquinone + [Formate C-acetyltransferase]-glycin-2-yl radical | cytosol | 1.97.1.4 | - | -
L-methionine:thioredoxin-disulfide S-oxidoreductase | H2O + L-Methionine + trdox ⇌ trdrd + L-Methionine (S)-S-oxide | cytosol | 1.8.4.11, 1.8.4.13 | - | -
peptide-L-methionine:thioredoxin-disulfide S-oxidoreductase | H2O + trdox + Peptide-L-methionine ⇌ trdrd + Peptide-L-methionine (S)-S-oxide | cytosol | 1.8.4.11 | - | -
2'-Deoxyribonucleoside diphosphate:oxidized-thioredoxin | trdrd + Ribonucleoside diphosphate → H2O + 2'-Deoxyribonucleoside diphosphate + trdox | cytosol | 1.17.4.1 | - | -
peptide-methionine:thioredoxin-disulfide S-oxidoreductase | H2O + trdox + Peptide-L-methionine ⇌ trdrd + Peptide-L-methionine (R)-S-oxide | cytosol | 1.8.4.12 | - | -
2'-Deoxyribonucleoside triphosphate:oxydized-thioredoxin | Ribonucleoside triphosphate + trdrd → H2O + 2'-Deoxyribonucleoside triphosphate + trdox | cytosol | 1.17.4.2 | - | -
L-methionine:thioredoxin-disulfide S-oxidoreductase [L-methionine | H2O + L-Methionine + trdox ⇌ trdrd + L-Methionine (R)-S-oxide | cytosol | 1.8.4.14 | - | -
2-Lysophosphatidylcholine acylhydrolase | 2 H2O + Lecithin → 2 Carboxylic acid + 2 H+ + Glycerophosphocholine | cytosol | 3.1.1.5 | - | -
(S)-2-Hydroxy-acid:oxygen 2-oxidoreductase | O2 + (S)-2-Hydroxyacid → H2O2 + 2-Oxo acid | cytosol | 1.1.3.15 | - | -
rxn05778 | NADH + NH3 + 2-Oxo acid → H2O + NAD + alpha-Amino acid | cytosol | 1.4.1.1, 1.4.1.2, 1.4.1.3, 1.4.1.4, 1.4.1.5, 1.4.1.7, 1.4.1.8, 1.4.1.9, 1.4.1.10, 1.4.1.12, 1.4.1.15, 1.4.1.19, 1.4.1.20 | - | -
rxn05779 | NADPH + NH3 + 2-Oxo acid → H2O + NADP + alpha-Amino acid | cytosol | 1.4.1.1, 1.4.1.2, 1.4.1.3, 1.4.1.4, 1.4.1.5, 1.4.1.7, 1.4.1.8, 1.4.1.9, 1.4.1.10, 1.4.1.12, 1.4.1.15, 1.4.1.19, 1.4.1.20 | - | -
triacylglycerol acylhydrolase | H2O + Triglyceride → Carboxylic acid + H+ + 1,2-Diacyl-sn-glycerol | cytosol | 3.1.1.3, 3.1.1.34, 3.1.1.79 | - | -
1,2-Diacyl-sn-glycerol acylhydrolase | H2O + 1,2-Diacyl-sn-glycerol → Carboxylic acid + H+ + 2-Glyceride | cytosol | 3.1.1.3 | - | -
acyl-[acyl-carrier-protein]:NAD+ oxidoreductase | NADH + H+ + trans-2,3-Dehydroacyl-[acyl-carrier protein] → NAD + Acyl-[acyl-carrier protein] | cytosol | 1.3.1.9 | - | -
NADH:ubiquinone oxidoreductase | NADH + H+ + Q → NAD + QH2 | cytosol | 1.6.5.3 | - | -
rxn06285 | S-Adenosyl-L-methionine + DNA adenine → S-Adenosyl-homocysteine + H+ + DNA 6-methylaminopurine | cytosol | 2.1.1.72 | - | -
tRNA-uridine uracilmutase | tRNA uridine → tRNA pseudouridine | cytosol | 5.4.99.12 | - | -
alpha-L-fucoside fucohydrolase | H2O + alpha-L-Fucoside → Alcohol + L-Fucose | cytosol | 3.2.1.51 | - | -